One subsystem of Bdivergens1802A (maureencarey/paradigm), a genome-scale metabolic model of an organism or community that the file does not name: 3 reactions and 4 genes.
The model file names no subsystems; reactions are grouped by the subsystem or pathway that their identifiers have in BiGG, VMH, KEGG or MetaCyc, so a group may be only a fragment of its pathway.

1. Aspartate transaminase, EC 2.6.1.1
   2-Oxoglutarate + L-Aspartate => L-Glutamate + Oxaloacetate  (cytosol)
   Genes: Bdiv_016290-t42_1-p1

2. Asparagine synthase (glutamine-hydrolysing), EC 6.3.5.4
   L-Aspartate + ATP + L-Glutamine + H2O => AMP + L-Asparagine + L-Glutamate + H+ + Diphosphate  (cytosol)
   Genes: Bdiv_027140-t42_1-p1

3. Aspartyl-tRNA(Asn) amidotransferase, EC 6.3.5.6
   L-Aspartyl-tRNA(Asn) + ATP + L-Glutamine + H2O => ADP + L-Asparaginyl-tRNA(Asn) + L-Glutamate + H+ + Phosphate  (cytosol)
   Genes: Bdiv_007470-t42_1-p1 and Bdiv_031670c-t42_1-p1

Subsystem: Alanine and Aspartate Metabolism